Alanine, aspartate and glutamate metabolism in Bifidobacterium imperatoris
Subsystem of 2020965.0 (lanl/friendlyNets), a genome-scale metabolic model of Bifidobacterium imperatoris. It holds 11 reactions and 19 genes.
The model file names no subsystems; reactions are grouped by the subsystem or pathway that their identifiers have in BiGG, VMH, KEGG or MetaCyc, so a group may be only a fragment of its pathway.

1. Carbon-dioxide:ammonia ligase (ADP-forming,carbamate-phosphorylating), EC 6.3.4.16, 6.3.4.16-
   H2O + 2 ATP + CO2 + NH3 → Carbamoylphosphate + 2 ADP + Phosphate + 3 H+  (cytosol)
   Genes: QSY57360.1

2. L-Citrulline:L-aspartate ligase (AMP-forming), EC 6.3.4.5
   Citrulline + ATP + L-Aspartate → PPi + AMP + 2 H+ + L-Argininosuccinate  (cytosol)
   Genes: QSY57122.1

3. 2-(Nomega-L-arginino)succinate arginine-lyase (fumarate-forming), EC 4.3.2.1
   L-Argininosuccinate ⇌ L-Arginine + Fumarate  (cytosol)
   Genes: QSY57123.1

4. L-Aspartate ammonia-lyase, EC 3.5.1.38, 4.3.1.1
   L-Aspartate ⇌ NH3 + Fumarate  (cytosol)
   Genes: QSY58666.1

5. L-Alanine:2-oxoglutarate aminotransferase, EC 2.6.1.2
   2-Oxoglutarate + L-Alanine ⇌ Pyruvate + L-Glutamate  (cytosol)
   Genes: QSY58869.1 or QSY57100.1

6. L-glutamine:D-fructose-6-phosphate isomerase (deaminating), EC 2.6.1.16
   L-Glutamine + D-fructose-6-phosphate ⇌ L-Glutamate + D-Glucosamine phosphate  (cytosol)
   Genes: QSY58010.1

7. L-Glutamate:ammonia ligase (ADP-forming), EC 6.3.1.2
   ATP + NH3 + L-Glutamate → ADP + Phosphate + L-Glutamine + H+  (cytosol)
   Genes: QSY57702.1

8. L-Glutamine amidohydrolase, EC 3.5.1.2, 3.5.1.38, 6.3.5.4
   H2O + L-Glutamine → NH3 + L-Glutamate  (cytosol)
   Genes: QSY57881.1 or QSY57882.1 or QSY57209.1

9. L-Glutamate:NADP+ oxidoreductase (deaminating), EC 1.4.1.3, 1.4.1.4
   H2O + NADP + L-Glutamate ⇌ NADPH + NH3 + 2-Oxoglutarate + H+  (cytosol)
   Genes: QSY57399.1 or QSY58369.1 or QSY57400.1

10. L-Aspartate:2-oxoglutarate aminotransferase, EC 2.6.1.1
   2-Oxoglutarate + L-Aspartate ⇌ L-Glutamate + Oxaloacetate  (cytosol)
   Genes: QSY57978.1 or QSY58675.1 or QSY58730.1 or QSY58755.1 or QSY56767.1

11. L-Glutamate:NADP+ oxidoreductase (transaminating), EC 1.4.1.13
   NADP + 2 L-Glutamate ⇌ NADPH + 2-Oxoglutarate + L-Glutamine + H+  (cytosol)
   Genes: QSY57400.1 and QSY57399.1